One subsystem of GCA_010120595.1 (dienerlab/2026_strain_course), a genome-scale metabolic model of an organism or community that the file does not name: 3 reactions and 2 genes.

1. ATP:nicotinamide-nucleotide adenylyltransferase, EC 2.7.7.18
   ATP + Nicotinamide ribonucleotide ⇌ PPi + NAD  (cytosol)
   Genes: CP038020_1_2189

2. ATP:nicotinamide-nucleotide adenylyltransferase, EC 2.7.7.18
   ATP + Nicotinate ribonucleotide ⇌ PPi + Deamido-NAD  (cytosol)
   Genes: CP038020_1_2189

3. deamido-NAD+:ammonia ligase (AMP-forming), EC 6.3.1.5
   ATP + NH3 + Deamido-NAD → PPi + 2 H+ + NAD + AMP  (cytosol)
   Genes: CP038020_1_700

Subsystem: NAD de novo biosynthesis III